Fructose and mannose metabolism in Ligilactobacillus salivarius
Subsystem of Lactobacillus salivarius strain An63 (Tjmoutinho/Lactobacillus), a genome-scale metabolic model of Ligilactobacillus salivarius. It holds 10 reactions and 12 genes.
The model file names no subsystems; reactions are grouped by the subsystem or pathway that their identifiers have in BiGG, VMH, KEGG or MetaCyc, so a group may be only a fragment of its pathway.

reaction | equation | compartment | EC | gene rule | PMID
D-sorbitol-6-phosphate:NAD 2-oxidoreductase | NAD + Sorbitol 6-phosphate <-> NADH + H+ + D-fructose-6-phosphate | cytosol | 1.1.1.140 | 1624__SBML_DOTLSBML_DOT__peg_._260 or 1624__SBML_DOTLSBML_DOT__peg_._260 | -
ATP:6-deoxy-L-galactose 1-phosphotransferase | ATP + L-Fucose <-> ADP + H+ + L-Fucose 1-phosphate | cytosol | 2.7.1.52 | 1624__SBML_DOTLSBML_DOT__peg_._1032 | -
ATP:D-fructose 1-phosphotransferase | ATP + D-Fructose <-> ADP + H+ + D-fructose-1-phosphate | cytosol | 2.7.1.3 | 1624__SBML_DOTLSBML_DOT__peg_._1331 | -
ATP:D-fructose-1-phosphate 6-phosphotransferase | ATP + D-fructose-1-phosphate <-> ADP + H+ + D-fructose-1,6-bisphosphate | cytosol | 2.7.1.56 | 1624__SBML_DOTLSBML_DOT__peg_._1032 or 1624__SBML_DOTLSBML_DOT__peg_._689 | -
D-Fructose 1-phosphate D-glyceraldehyde-3-phosphate-lyase | D-fructose-1-phosphate <-> Glycerone-phosphate + D-Glyceraldehyde | cytosol | 4.1.2.13 | 1624__SBML_DOTLSBML_DOT__peg_._880 | -
L-Rhamnulose-1-phosphate lactaldehyde-lyase | L-Rhamnulose 1-phosphate <-> Glycerone-phosphate + L-Lactaldehyde | cytosol | 4.1.2.19 | 1624__SBML_DOTLSBML_DOT__peg_._558 or (1624__SBML_DOTLSBML_DOT__peg_._1079 or 1624__SBML_DOTLSBML_DOT__peg_._1745) | -
ATP:D-glyceraldehyde 3-phosphotransferase | ATP + D-Glyceraldehyde <-> ADP + H+ + Glyceraldehyde3-phosphate | cytosol | 2.7.1.28 | 1624__SBML_DOTLSBML_DOT__peg_._456 | -
L-Rhamnose ketol-isomerase | L-Rhamnose <-> L-Rhamnulose | cytosol | 5.3.1.14 | 1624__SBML_DOTLSBML_DOT__peg_._559 or 1624__SBML_DOTLSBML_DOT__peg_._559 | -
ATP:L-rhamnulose 1-phosphotransferase | ATP + L-Rhamnulose <-> ADP + H+ + L-Rhamnulose 1-phosphate | cytosol | 2.7.1.5 | 1624__SBML_DOTLSBML_DOT__peg_._561 | -
D-Mannose 6-phosphate 1,6-phosphomutase | D-mannose-6-phosphate <-> D-Mannose1-phosphate | cytosol | 5.4.2.8 | 1624__SBML_DOTLSBML_DOT__peg_._795 | -

Genes: 1624__SBML_DOTLSBML_DOT__peg_._456, 1624__SBML_DOTLSBML_DOT__peg_._1032, 1624__SBML_DOTLSBML_DOT__peg_._689, 1624__SBML_DOTLSBML_DOT__peg_._561, 1624__SBML_DOTLSBML_DOT__peg_._260, 1624__SBML_DOTLSBML_DOT__peg_._1331, 1624__SBML_DOTLSBML_DOT__peg_._880, 1624__SBML_DOTLSBML_DOT__peg_._559, 1624__SBML_DOTLSBML_DOT__peg_._558, 1624__SBML_DOTLSBML_DOT__peg_._1079, 1624__SBML_DOTLSBML_DOT__peg_._1745, 1624__SBML_DOTLSBML_DOT__peg_._795